One subsystem of BPE_RA3 (Devlin-Moyer/macaw), a genome-scale metabolic model of an organism or community that the file does not name: 8 reactions and 2 genes.

1. 4-isopropylbenzoate:oxygen 2,3-oxidoreductase, EC 1.14.12.25
   NADH + Oxygen + H+ + p-Cumate <=> NAD+ + cis-2,3-Dihydroxy-2,3-dihydro-p-cumate  (system)
   Genes: BP2091

2. p-Methylbenzaldehyde:NADP+ oxidoreductase, EC 1.2.1.7, 1.2.1.28
   H2O + NADP+ + p-Tolualdehyde <=> NADPH + H+ + Toluate  (system)
   Genes: BP0919

3. benzoate 1,2-dioxygenase, EC 1.14.12.-
   NADH + Oxygen + H+ + Toluate <=> NAD+ + cis-1,2-Dihydroxy-4-methylcyclohexa-3,5-diene-1-carboxylate  (system)
   Genes: BP2091

4. rxn03603, EC 1.14.12.-
   NADPH + Oxygen + H+ + Toluate <=> NADP+ + cis-1,2-Dihydroxy-4-methylcyclohexa-3,5-diene-1-carboxylate  (system)
   Genes: BP2091

5. rxn03934, EC 1.2.1.7, 1.2.1.28
   H2O + NADP+ + 2-Methylbenzaldehyde <=> NADPH + H+ + o-Toluate  (system)
   Genes: BP0919

6. rxn03728, EC 1.14.12.-
   NADH + Oxygen + H+ + o-Toluate <=> NAD+ + 1,2-Dihydroxy-6-methylcyclohexa-3,5-dienecarboxylate  (system)
   Genes: BP2091

7. rxn03935, EC 1.2.1.7, 1.2.1.28
   H2O + NADP+ + 3-Methylbenzaldehyde <=> NADPH + H+ + m-Methylbenzoate  (system)
   Genes: BP0919

8. benzoate 1,2-dioxygenase, EC 1.14.12.-
   NADH + Oxygen + H+ + m-Methylbenzoate <=> NAD+ + 1,6-Dihydroxy-5-methylcyclohexa-2,4-dienecarboxylate  (system)
   Genes: BP2091

Subsystem: Xylene degradation